Pathway: Carotenoid biosynthesis - Novosphingobium sp. Gsoil 351
KEGG pathway nog00906
Organism: Novosphingobium sp. Gsoil 351 (Prokaryotes > Bacteria > Alphaproteobacteria > Novosphingobium)
The steps and any description are KEGG's general ones. This genome's genes are matched to them by orthology.
Only part of this genome's gene assignments is listed here.
Class: Metabolism > Metabolism of terpenoids and polyketides

Lycopene biosynthesis, geranylgeranyl-PP => lycopene (module M00097, complete in this genome):
1. Geranylgeranyl diphosphate => Prephytoene diphosphate. 2 Geranylgeranyl diphosphate <=> Diphosphate + Prephytoene diphosphate (R02065, EC 2.5.1.32). Catalysed by 15-cis-phytoene synthase: GKE62_02580, GKE62_03905.
2. Prephytoene diphosphate => 15-cis-Phytoene. Prephytoene diphosphate <=> Diphosphate + 15-cis-Phytoene (R04218, EC 2.5.1.32). Catalysed by 15-cis-phytoene synthase: GKE62_02580, GKE62_03905.
3. 15-cis-Phytoene => 15,9'-dicis-Phytofluene. Reaction R09653.
4. 15,9'-dicis-Phytofluene => 9,15,9'-tricis-zeta-Carotene. Reaction R09654.
5. 9,15,9'-tricis-zeta-Carotene => 9,9'-dicis-zeta-Carotene. Reaction R09655.
6. 9,9'-dicis-zeta-Carotene => 7,9,9'-tricis-Neurosporene. Reaction R09656.
7. 7,9,9'-tricis-Neurosporene => 7,9,7',9'-tetracis-Lycopene. Reaction R09658.
8. 7,9,7',9'-tetracis-Lycopene => Lycopene. Reaction R07512.
9. From the product of step 2: 15-cis-Phytoene => all-trans-Phytofluene. 15-cis-Phytoene + Acceptor <=> all-trans-Phytofluene + Reduced acceptor (R09692, EC 1.3.99.28, 1.3.99.29, 1.3.99.31). Catalysed by phytoene desaturase: crtI (GKE62_02570).
10. all-trans-Phytofluene => all-trans-zeta-Carotene. all-trans-Phytofluene + Acceptor <=> all-trans-zeta-Carotene + Reduced acceptor (R04787, EC 1.3.99.28, 1.3.99.29, 1.3.99.31). Catalysed by phytoene desaturase: crtI.
11. all-trans-zeta-Carotene => all-trans-Neurosporene. all-trans-zeta-Carotene + Reduced acceptor + Oxygen <=> all-trans-Neurosporene + 2 H2O + Acceptor (R04798, EC 1.3.99.26, 1.3.99.28, 1.3.99.31). Catalysed by phytoene desaturase: crtI.
12. all-trans-Neurosporene => Lycopene. all-trans-Neurosporene + Reduced acceptor + Oxygen <=> Lycopene + Acceptor + 2 H2O (R04800, EC 1.3.99.26, 1.3.99.31). Catalysed by phytoene desaturase: crtI.

Spirilloxanthin biosynthesis, bacteria, lycopene => spirilloxanthin (module M01039, complete in this genome):
1. Lycopene => 1-Hydroxy-1,2-dihydrolycopene. Lycopene + H2O <=> 1-Hydroxy-1,2-dihydrolycopene (R07519, EC 4.2.1.131). Catalysed by carotenoid 1,2-hydratase: GKE62_08415.
2. 1-Hydroxy-1,2-dihydrolycopene => 3,4-Dehydrorhodopin. 1-Hydroxy-1,2-dihydrolycopene + Acceptor <=> 3,4-Dehydrorhodopin + Reduced acceptor (R07520, EC 1.3.99.27). Catalysed by 1-hydroxycarotenoid 3,4-desaturase: crtI (GKE62_08420).
3. 3,4-Dehydrorhodopin => Anhydrorhodovibrin. 3,4-Dehydrorhodopin + S-Adenosyl-L-methionine <=> Anhydrorhodovibrin + S-Adenosyl-L-homocysteine (R07521, EC 2.1.1.210). Catalysed by demethylspheroidene O-methyltransferase: GKE62_08425.
4. Anhydrorhodovibrin => Rhodovibrin. Anhydrorhodovibrin + H2O <=> Rhodovibrin (R07522, EC 4.2.1.131). Catalysed by carotenoid 1,2-hydratase: GKE62_08415.
5. Rhodovibrin <=> Hydroxyspirilloxanthin (R07523, EC 1.3.99.27). Catalysed by 1-hydroxycarotenoid 3,4-desaturase: crtI.
6. Hydroxyspirilloxanthin => Spirilloxanthin. Hydroxyspirilloxanthin + S-Adenosyl-L-methionine <=> Spirilloxanthin + S-Adenosyl-L-homocysteine (R07524, EC 2.1.1.210). Catalysed by demethylspheroidene O-methyltransferase: GKE62_08425.

Zeaxanthin biosynthesis, lycopene => beta-carotene => zeaxanthin (module M01045, complete in this genome):
1. Lycopene <=> gamma-Carotene (R05341, EC 5.5.1.19). Catalysed by lycopene beta-cyclase: crtY (GKE62_02565).
2. gamma-Carotene <=> beta-Carotene (R03824, EC 5.5.1.19). Catalysed by lycopene beta-cyclase: crtY.
3. beta-Carotene => beta-Cryptoxanthin. beta-Carotene + 2 Reduced ferredoxin + H+ + Oxygen <=> beta-Cryptoxanthin + 2 Oxidized ferredoxin + H2O (R07558, EC 1.14.15.24). Catalysed by beta-carotene 3-hydroxylase: GKE62_13480.
4. beta-Cryptoxanthin => Zeaxanthin. beta-Cryptoxanthin + 2 Reduced ferredoxin + H+ + Oxygen <=> Zeaxanthin + 2 Oxidized ferredoxin + H2O (R07559, EC 1.14.15.24). Catalysed by beta-carotene 3-hydroxylase: GKE62_13480.

Okenone biosynthesis, bacteria, lycopene => okenone (module M01043, partly present):
1. Lycopene => gamma-Carotene. Reaction R05341 (crtY), as in step 1 of module M01045.
2. gamma-Carotene => 1'-Hydroxy-gamma-carotene. gamma-Carotene + H2O <=> 1'-Hydroxy-gamma-carotene (R07516, EC 4.2.1.131). Catalysed by carotenoid 1,2-hydratase: GKE62_08415.
3. 1'-Hydroxy-gamma-carotene => 1'-Hydroxy-1',2'-dihydro-beta,psi-caroten-4'-one. Reaction R12752.
4. 1'-Hydroxy-1',2'-dihydro-beta,psi-caroten-4'-one => Thiothece-474. 1'-Hydroxy-1',2'-dihydro-beta,psi-caroten-4'-one + S-Adenosyl-L-methionine <=> Thiothece-474 + S-Adenosyl-L-homocysteine (R12753, EC 2.1.1.210). Catalysed by demethylspheroidene O-methyltransferase: GKE62_08425.
5. Thiothece-474 => Okenone. Reaction R07849.

Lutein biosynthesis, plants, lycopene => lutein (module M01040, partly present):
1. Lycopene => delta-Carotene. Reaction R06963.
2. delta-Carotene <=> alpha-Carotene (R06962, EC 5.5.1.19). Catalysed by lycopene beta-cyclase: crtY.
3. alpha-Carotene => Zeinoxanthin. alpha-Carotene + 2 Reduced ferredoxin + H+ + Oxygen <=> Zeinoxanthin + 2 Oxidized ferredoxin + H2O (R07530, EC 1.14.15.24). Catalysed by beta-carotene 3-hydroxylase: GKE62_13480.
4. Zeinoxanthin => Lutein. Reaction R07531.

Further reactions:
* Canthaxanthin => Phoenicoxanthin. Canthaxanthin + 2 Reduced ferredoxin + H+ + Oxygen <=> Phoenicoxanthin + 2 Oxidized ferredoxin + H2O (R07568, EC 1.14.15.24). Catalysed by beta-carotene 3-hydroxylase: GKE62_13480.
* Phoenicoxanthin => Astaxanthin. Phoenicoxanthin + 2 Reduced ferredoxin + H+ + Oxygen <=> Astaxanthin + 2 Oxidized ferredoxin + H2O (R07572, EC 1.14.15.24). Catalysed by beta-carotene 3-hydroxylase: GKE62_13480.
* Prephytoene diphosphate => 15-cis-Phytoene. Prephytoene diphosphate <=> all-trans-Phytoene + Diphosphate (R07270, EC 2.5.1.32). Catalysed by 15-cis-phytoene synthase: GKE62_02580, GKE62_03905.
* all-trans-Neurosporene <=> beta-Zeacarotene (R04801, EC 5.5.1.19). Catalysed by lycopene beta-cyclase: crtY.
* beta-Zeacarotene <=> 7,8-Dihydro-beta-carotene (R07856, EC 5.5.1.19). Catalysed by lycopene beta-cyclase: crtY.
* all-trans-Neurosporene => Chloroxanthin. all-trans-Neurosporene + H2O <=> Chloroxanthin (R07532, EC 4.2.1.131). Catalysed by carotenoid 1,2-hydratase: GKE62_08415.
* Chloroxanthin => 3,4-Dihydrospheroidene. Chloroxanthin + S-Adenosyl-L-methionine <=> 3,4-Dihydrospheroidene + S-Adenosyl-L-homocysteine (R07533, EC 2.1.1.210). Catalysed by demethylspheroidene O-methyltransferase: GKE62_08425.
* Chloroxanthin <=> Demethylspheroidene (R07534, EC 1.3.99.27). Catalysed by 1-hydroxycarotenoid 3,4-desaturase: crtI.
* Demethylspheroidene => Spheroidene. Demethylspheroidene + S-Adenosyl-L-methionine <=> Spheroidene + S-Adenosyl-L-homocysteine (R07535, EC 2.1.1.210). Catalysed by demethylspheroidene O-methyltransferase: GKE62_08425.
* Spheroidene => Hydroxyspheroidene. Spheroidene + H2O <=> Hydroxyspheroidene (R07536, EC 4.2.1.131). Catalysed by carotenoid 1,2-hydratase: GKE62_08415.
* Spheroidenone => Hydroxyspheroidenone. Spheroidenone + H2O <=> Hydroxyspheroidenone (R07539, EC 4.2.1.131). Catalysed by carotenoid 1,2-hydratase: GKE62_08415.
* 1-Hydroxy-1,2-dihydrolycopene => 3,4-Dihydroanhydrorhodovibrin. 1-Hydroxy-1,2-dihydrolycopene + S-Adenosyl-L-methionine <=> 3,4-Dihydroanhydrorhodovibrin + S-Adenosyl-L-homocysteine (R07527, EC 2.1.1.210). Catalysed by demethylspheroidene O-methyltransferase: GKE62_08425.
* 3,4-Dihydroanhydrorhodovibrin => 3',4'-Dihydrorhodovibrin. 3,4-Dihydroanhydrorhodovibrin + H2O <=> 3',4'-Dihydrorhodovibrin (R07528, EC 4.2.1.131). Catalysed by carotenoid 1,2-hydratase: GKE62_08415.
* 3',4'-Dihydrorhodovibrin => 3,4,3',4'-Tetrahydrospirilloxanthin. 3',4'-Dihydrorhodovibrin + S-Adenosyl-L-methionine <=> 3,4,3',4'-Tetrahydrospirilloxanthin + S-Adenosyl-L-homocysteine (R07529, EC 2.1.1.210). Catalysed by demethylspheroidene O-methyltransferase: GKE62_08425.
* Chlorobactene => Hydroxychlorobactene. Chlorobactene + H2O <=> Hydroxychlorobactene (R07543, EC 4.2.1.131). Catalysed by carotenoid 1,2-hydratase: GKE62_08415.
* 1'-Hydroxy-gamma-carotene <=> 1'-Hydroxytorulene (R07517, EC 1.14.99.-). Catalysed by 1-hydroxycarotenoid 3,4-desaturase: crtI.
* alpha-Cryptoxanthin => Lutein. alpha-Cryptoxanthin + 2 Reduced ferredoxin + H+ + Oxygen <=> Lutein + 2 Oxidized ferredoxin + H2O (R07851, EC 1.14.15.24). Catalysed by beta-carotene 3-hydroxylase: GKE62_13480.
* Echinenone => 3'-Hydroxyechinenone. Echinenone + 2 Reduced ferredoxin + H+ + Oxygen <=> 3'-Hydroxyechinenone + 2 Oxidized ferredoxin + H2O (R07561, EC 1.14.15.24). Catalysed by beta-carotene 3-hydroxylase: GKE62_13480.
* 3'-Hydroxyechinenone => Adonixanthin. 3'-Hydroxyechinenone + 2 Reduced ferredoxin + H+ + Oxygen <=> Adonixanthin + 2 Oxidized ferredoxin + H2O (R07569, EC 1.14.15.24). Catalysed by beta-carotene 3-hydroxylase: GKE62_13480.
* Echinenone => 3-Hydroxyechinenone. Echinenone + 2 Reduced ferredoxin + H+ + Oxygen <=> 3-Hydroxyechinenone + 2 Oxidized ferredoxin + H2O (R07562, EC 1.14.15.24). Catalysed by beta-carotene 3-hydroxylase: GKE62_13480.
* 3-Hydroxyechinenone => Adonixanthin. 3-Hydroxyechinenone + 2 Reduced ferredoxin + H+ + Oxygen <=> Adonixanthin + 2 Oxidized ferredoxin + H2O (R07570, EC 1.14.15.24). Catalysed by beta-carotene 3-hydroxylase: GKE62_13480.

Modules complete in this genome:
* Lycopene biosynthesis, geranylgeranyl-PP => lycopene (M00097)
* Spirilloxanthin biosynthesis, bacteria, lycopene => spirilloxanthin (M01039)
* Zeaxanthin biosynthesis, lycopene => beta-carotene => zeaxanthin (M01045)
